Nitrotoluene degradation in Dehalococcoides sp. (strain GT)
Subsystem of Path2Models BMID000000141828, a genome-scale metabolic model of Dehalococcoides sp. (strain GT). It holds 1 reaction and 7 genes.
The model assigns no subsystems; reactions are grouped by the KEGG pathway of their KEGG reaction, so a group may be only a fragment of its pathway. Arrows are two-way because the pipeline did not curate directions.

1. R08034, EC 1.12.7.2, 1.12.99.6, 1.2.7.1, 1.2.7.4, 1.2.99.2, 2.1.1.245
   2,4-Diamino-6-nitrotoluene <-> 2,4-Diamino-6-hydroxylaminotoluene  (intracellular)
   Genes: DehalGT_0617 or DehalGT_0618 or DehalGT_0619 or DehalGT_0620 or DehalGT_0916 or DehalGT_0141 or DehalGT_0142